Biosynthesis of amino acids - Paracoccus liaowanqingii
KEGG pathway plia01230
Organism: Paracoccus liaowanqingii (Prokaryotes > Bacteria > Alphaproteobacteria > Paracoccus)
Derived from the reference map by orthology, which does not show that the pathway is active here.
Only part of this genome's gene assignments is listed here.
Class: Pathway map

This map presents a modular architecture of the biosynthesis pathways of twenty amino acids, which may be viewed as consisting of the core part and its extensions. The core part is the KEGG module for conversion of three-carbon compounds from glyceraldehyde-3P to pyruvate, together with the pathways around serine and glycine. This KEGG module is the most conserved one in the KEGG MODULE database and is found in almost all the completely sequenced genomes. The extensions are the pathways containing the reaction modules RM001, RM033, RM032, and RM002 for biosynthesis of branched-chain amino acids (left) and basic amino acids (bottom), and the pathways for biosynthesis of histidine and aromatic amino acids (top right). It is interesting to note that the so-called essential amino acids that cannot be synthesized in human and other organisms generally appear in these extensions. Furthermore, the bottom extension of basic amino acids appears to be most divergent containing multiple pathways for lysine biosynthesis and multiple gene sets for arginine biosynthesis.

## Valine/isoleucine biosynthesis, pyruvate => valine / 2-oxobutanoate => isoleucine (module M00019, complete in this genome)
Step 1: Pyruvate => (S)-2-Acetolactate. (S)-2-Acetolactate + CO2 <=> 2 Pyruvate (R00226, EC 2.2.1.6). Catalysed by acetolactate synthase I/II/III large subunit: E4191_01695, E4191_12245; acetolactate synthase I/III small subunit: ilvN (E4191_12250).
Step 2: (S)-2-Acetolactate <=> 3-Hydroxy-3-methyl-2-oxobutanoic acid (R05071, EC 1.1.1.86). Catalysed by ketol-acid reductoisomerase: ilvC (E4191_13820).
Step 3: 3-Hydroxy-3-methyl-2-oxobutanoic acid => (R)-2,3-Dihydroxy-3-methylbutanoate. (R)-2,3-Dihydroxy-3-methylbutanoate + NADP+ <=> 3-Hydroxy-3-methyl-2-oxobutanoic acid + NADPH + H+ (R04440, EC 1.1.1.86). Catalysed by ketol-acid reductoisomerase: ilvC.
Alternative to steps 2-3: (S)-2-Acetolactate => (R)-2,3-Dihydroxy-3-methylbutanoate. (R)-2,3-Dihydroxy-3-methylbutanoate + NADP+ <=> (S)-2-Acetolactate + NADPH + H+ (R04439, EC 1.1.1.86). Catalysed by ketol-acid reductoisomerase: ilvC.
Step 4: (R)-2,3-Dihydroxy-3-methylbutanoate => 3-Methyl-2-oxobutanoic acid. (R)-2,3-Dihydroxy-3-methylbutanoate <=> 3-Methyl-2-oxobutanoic acid + H2O (R04441, EC 4.2.1.9). Catalysed by dihydroxy-acid dehydratase: ilvD (E4191_13835).
Step 5: 3-Methyl-2-oxobutanoic acid <=> L-Valine. L-Valine + 2-Oxoglutarate <=> 3-Methyl-2-oxobutanoic acid + L-Glutamate (R01214, EC 2.6.1.42). Catalysed by branched-chain amino acid aminotransferase: E4191_06350, E4191_14275, E4191_15355.
Step 6: New starting compound: 2-Oxobutanoate => (S)-2-Aceto-2-hydroxybutanoate. Pyruvate + 2-Oxobutanoate <=> (S)-2-Aceto-2-hydroxybutanoate + CO2 (R08648, EC 2.2.1.6). Catalysed by acetolactate synthase I/II/III large subunit: E4191_01695, E4191_12245; acetolactate synthase I/III small subunit: ilvN.
Step 7: (S)-2-Aceto-2-hydroxybutanoate <=> (R)-3-Hydroxy-3-methyl-2-oxopentanoate (R05069, EC 1.1.1.86). Catalysed by ketol-acid reductoisomerase: ilvC.
Step 8: (R)-3-Hydroxy-3-methyl-2-oxopentanoate => (R)-2,3-Dihydroxy-3-methylpentanoate. (R)-2,3-Dihydroxy-3-methylpentanoate + NADP+ <=> (R)-3-Hydroxy-3-methyl-2-oxopentanoate + NADPH + H+ (R05068, EC 1.1.1.86). Catalysed by ketol-acid reductoisomerase: ilvC.
Step 9: (R)-2,3-Dihydroxy-3-methylpentanoate => (S)-3-Methyl-2-oxopentanoic acid. (R)-2,3-Dihydroxy-3-methylpentanoate <=> (S)-3-Methyl-2-oxopentanoic acid + H2O (R05070, EC 4.2.1.9). Catalysed by dihydroxy-acid dehydratase: ilvD.
Step 10: (S)-3-Methyl-2-oxopentanoic acid <=> L-Isoleucine. L-Isoleucine + 2-Oxoglutarate <=> (S)-3-Methyl-2-oxopentanoic acid + L-Glutamate (R02199, EC 2.6.1.42). Catalysed by branched-chain amino acid aminotransferase: E4191_06350, E4191_14275, E4191_15355.

## Lysine biosynthesis, succinyl-DAP pathway, aspartate => lysine (module M00016, complete in this genome)
Step 1: L-Aspartate => 4-Phospho-L-aspartate. ATP + L-Aspartate <=> ADP + 4-Phospho-L-aspartate (R00480, EC 2.7.2.4). Catalysed by aspartate kinase: E4191_09035, E4191_12815.
Step 2: 4-Phospho-L-aspartate => L-Aspartate 4-semialdehyde. L-Aspartate 4-semialdehyde + Orthophosphate + NADP+ <=> 4-Phospho-L-aspartate + NADPH + H+ (R02291, EC 1.2.1.11). Catalysed by aspartate-semialdehyde dehydrogenase: E4191_15250.
Step 3: L-Aspartate 4-semialdehyde => (2S,4S)-4-Hydroxy-2,3,4,5-tetrahydrodipicolinate. L-Aspartate 4-semialdehyde + Pyruvate <=> (2S,4S)-4-Hydroxy-2,3,4,5-tetrahydrodipicolinate + H2O (R10147, EC 4.3.3.7). Catalysed by 4-hydroxy-tetrahydrodipicolinate synthase: E4191_11855, E4191_13875, E4191_18105.
Step 4: (2S,4S)-4-Hydroxy-2,3,4,5-tetrahydrodipicolinate => 2,3,4,5-Tetrahydrodipicolinate. 2,3,4,5-Tetrahydrodipicolinate + NAD+ + H2O <=> (2S,4S)-4-Hydroxy-2,3,4,5-tetrahydrodipicolinate + NADH + H+ (R04198, EC 1.17.1.8). Catalysed by 4-hydroxy-tetrahydrodipicolinate reductase: E4191_15205. Alternatively: 2,3,4,5-Tetrahydrodipicolinate + NADP+ + H2O <=> (2S,4S)-4-Hydroxy-2,3,4,5-tetrahydrodipicolinate + NADPH + H+ (R04199, EC 1.17.1.8). Catalysed by 4-hydroxy-tetrahydrodipicolinate reductase: E4191_15205.
Step 5: 2,3,4,5-Tetrahydrodipicolinate => N-Succinyl-2-L-amino-6-oxoheptanedioate. Succinyl-CoA + 2,3,4,5-Tetrahydrodipicolinate + H2O <=> CoA + N-Succinyl-2-L-amino-6-oxoheptanedioate (R04365, EC 2.3.1.117). Catalysed by 2,3,4,5-tetrahydropyridine-2,6-dicarboxylate N-succinyltransferase: dapD (E4191_00190).
Step 6: N-Succinyl-2-L-amino-6-oxoheptanedioate => N-Succinyl-LL-2,6-diaminoheptanedioate. N-Succinyl-LL-2,6-diaminoheptanedioate + 2-Oxoglutarate <=> N-Succinyl-2-L-amino-6-oxoheptanedioate + L-Glutamate (R04475, EC 2.6.1.17). Catalysed by acetylornithine/N-succinyldiaminopimelate aminotransferase: E4191_13235.
Step 7: N-Succinyl-LL-2,6-diaminoheptanedioate => LL-2,6-Diaminoheptanedioate. N-Succinyl-LL-2,6-diaminoheptanedioate + H2O <=> Succinate + LL-2,6-Diaminoheptanedioate (R02734, EC 3.5.1.18). Catalysed by succinyl-diaminopimelate desuccinylase: dapE (E4191_01970).
Step 8: LL-2,6-Diaminoheptanedioate <=> meso-2,6-Diaminoheptanedioate (R02735, EC 5.1.1.7). Catalysed by diaminopimelate epimerase: E4191_01065.
Step 9: meso-2,6-Diaminoheptanedioate => L-Lysine. meso-2,6-Diaminoheptanedioate <=> L-Lysine + CO2 (R00451, EC 4.1.1.20). Catalysed by diaminopimelate decarboxylase: lysA (E4191_02075).

## Shikimate pathway, phosphoenolpyruvate + erythrose-4P => chorismate (module M00022, complete in this genome)
Step 1: Phosphoenolpyruvate + D-Erythrose 4-phosphate => 2-Dehydro-3-deoxy-D-arabino-heptonate 7-phosphate. Phosphoenolpyruvate + D-Erythrose 4-phosphate + H2O <=> 2-Dehydro-3-deoxy-D-arabino-heptonate 7-phosphate + Orthophosphate (R01826, EC 2.5.1.54). Catalysed by 3-deoxy-7-phosphoheptulonate synthase: E4191_08590.
Step 2: 2-Dehydro-3-deoxy-D-arabino-heptonate 7-phosphate => 3-Dehydroquinate. 2-Dehydro-3-deoxy-D-arabino-heptonate 7-phosphate <=> 3-Dehydroquinate + Orthophosphate (R03083, EC 4.2.3.4). Catalysed by 3-dehydroquinate synthase: E4191_08550.
Step 3: 3-Dehydroquinate => 3-Dehydroshikimate. 3-Dehydroquinate <=> 3-Dehydroshikimate + H2O (R03084, EC 4.2.1.10). Catalysed by 3-dehydroquinate dehydratase II: aroQ (E4191_00955), E4191_19150.
Step 4: 3-Dehydroshikimate => Shikimate. Shikimate + NADP+ <=> 3-Dehydroshikimate + NADPH + H+ (R02413, EC 1.1.1.25). Catalysed by shikimate dehydrogenase: E4191_14960.
Step 5: Shikimate => Shikimate 3-phosphate. ATP + Shikimate <=> ADP + Shikimate 3-phosphate (R02412, EC 2.7.1.71). Catalysed by shikimate kinase: E4191_08555.
Step 6: Shikimate 3-phosphate => 5-O-(1-Carboxyvinyl)-3-phosphoshikimate. Phosphoenolpyruvate + Shikimate 3-phosphate <=> Orthophosphate + 5-O-(1-Carboxyvinyl)-3-phosphoshikimate (R03460, EC 2.5.1.19). Catalysed by 3-phosphoshikimate 1-carboxyvinyltransferase: aroA (E4191_06840).
Step 7: 5-O-(1-Carboxyvinyl)-3-phosphoshikimate => Chorismate. 5-O-(1-Carboxyvinyl)-3-phosphoshikimate <=> Chorismate + Orthophosphate (R01714, EC 4.2.3.5). Catalysed by chorismate synthase: aroC (E4191_14685).

## Tryptophan biosynthesis, chorismate => tryptophan (module M00023, complete in this genome)
Step 1: Chorismate => Anthranilate. Chorismate + Ammonia <=> Anthranilate + Pyruvate + H2O (R00985, EC 4.1.3.27). Catalysed by anthranilate synthase component I: E4191_06945; anthranilate synthase component II: E4191_06925. Alternatively: Chorismate + L-Glutamine <=> Anthranilate + Pyruvate + L-Glutamate (R00986, EC 4.1.3.27). Catalysed by anthranilate synthase component I: E4191_06945; anthranilate synthase component II: E4191_06925.
Step 2: Anthranilate => N-(5-Phospho-D-ribosyl)anthranilate. N-(5-Phospho-D-ribosyl)anthranilate + Diphosphate <=> Anthranilate + 5-Phospho-alpha-D-ribose 1-diphosphate (R01073, EC 2.4.2.18). Catalysed by anthranilate phosphoribosyltransferase: trpD (E4191_06920).
Step 3: N-(5-Phospho-D-ribosyl)anthranilate <=> 1-(2-Carboxyphenylamino)-1-deoxy-D-ribulose 5-phosphate (R03509, EC 5.3.1.24). Catalysed by phosphoribosylanthranilate isomerase: E4191_06495.
Step 4: 1-(2-Carboxyphenylamino)-1-deoxy-D-ribulose 5-phosphate => Indoleglycerol phosphate. 1-(2-Carboxyphenylamino)-1-deoxy-D-ribulose 5-phosphate <=> Indoleglycerol phosphate + CO2 + H2O (R03508, EC 4.1.1.48). Catalysed by indole-3-glycerol phosphate synthase: trpC (E4191_06910).
Step 5: Indoleglycerol phosphate => L-Tryptophan. L-Serine + Indoleglycerol phosphate <=> L-Tryptophan + D-Glyceraldehyde 3-phosphate + H2O (R02722, EC 4.2.1.20). Catalysed by tryptophan synthase alpha chain: E4191_06690; tryptophan synthase beta chain: trpB (E4191_04730).

## Ornithine biosynthesis, glutamate => ornithine (module M00028, complete in this genome)
Step 1: L-Glutamate => N-Acetyl-L-glutamate. Acetyl-CoA + L-Glutamate <=> CoA + N-Acetyl-L-glutamate (R00259, EC 2.3.1.1). Catalysed by glutamate N-acetyltransferase / amino-acid N-acetyltransferase: argJ (E4191_02155).
Step 2: N-Acetyl-L-glutamate => N-Acetyl-L-glutamate 5-phosphate. ATP + N-Acetyl-L-glutamate <=> ADP + N-Acetyl-L-glutamate 5-phosphate (R02649, EC 2.7.2.8). Catalysed by acetylglutamate kinase: argB (E4191_12910).
Step 3: N-Acetyl-L-glutamate 5-phosphate => N-Acetyl-L-glutamate 5-semialdehyde. N-Acetyl-L-glutamate 5-semialdehyde + Orthophosphate + NADP+ <=> N-Acetyl-L-glutamate 5-phosphate + NADPH + H+ (R03443, EC 1.2.1.38). Catalysed by N-acetyl-gamma-glutamyl-phosphate reductase: argC (E4191_15695), E4191_17150.
Step 4: N-Acetyl-L-glutamate 5-semialdehyde => N-Acetylornithine. N-Acetylornithine + 2-Oxoglutarate <=> N-Acetyl-L-glutamate 5-semialdehyde + L-Glutamate (R02283, EC 2.6.1.11). Catalysed by acetylornithine/N-succinyldiaminopimelate aminotransferase: E4191_13235.
Step 5: N-Acetylornithine => L-Ornithine. N-Acetylornithine + H2O <=> Acetate + L-Ornithine (R00669, EC 3.5.1.16). Catalysed by acetylornithine deacetylase: E4191_16955, argE (E4191_22205). Alternatively: N-Acetylornithine + L-Glutamate <=> L-Ornithine + N-Acetyl-L-glutamate (R02282, EC 2.3.1.35). Catalysed by glutamate N-acetyltransferase / amino-acid N-acetyltransferase: argJ.

## Glycolysis, core module involving three-carbon compounds (module M00002, complete in this genome)
Step 1: Glycerone phosphate <=> D-Glyceraldehyde 3-phosphate. D-Glyceraldehyde 3-phosphate <=> Glycerone phosphate (R01015, EC 5.3.1.1). Catalysed by triosephosphate isomerase (TIM): E4191_10045.
Step 2: D-Glyceraldehyde 3-phosphate <=> 3-Phospho-D-glyceroyl phosphate. D-Glyceraldehyde 3-phosphate + Orthophosphate + NAD+ <=> 3-Phospho-D-glyceroyl phosphate + NADH + H+ (R01061, EC 1.2.1.12). Catalysed by glyceraldehyde 3-phosphate dehydrogenase (phosphorylating): gap (E4191_11270).
Step 3: 3-Phospho-D-glyceroyl phosphate <=> 3-Phospho-D-glycerate. ATP + 3-Phospho-D-glycerate <=> ADP + 3-Phospho-D-glyceroyl phosphate (R01512, EC 2.7.2.3). Catalysed by phosphoglycerate kinase: E4191_05220.
Step 4: 3-Phospho-D-glycerate <=> 2-Phospho-D-glycerate. 2-Phospho-D-glycerate <=> 3-Phospho-D-glycerate (R01518, EC 5.4.2.12). Catalysed by 2,3-bisphosphoglycerate-independent phosphoglycerate mutase: E4191_01210.
Step 5: 2-Phospho-D-glycerate <=> Phosphoenolpyruvate. 2-Phospho-D-glycerate <=> Phosphoenolpyruvate + H2O (R00658, EC 4.2.1.11). Catalysed by enolase 1/2/3: E4191_07835.
Step 6: Phosphoenolpyruvate => Pyruvate. ATP + Pyruvate <=> ADP + Phosphoenolpyruvate (R00200, EC 2.7.1.40). Catalysed by pyruvate kinase: pyk (E4191_12735).

## Pentose phosphate pathway, non-oxidative phase, fructose-6P => ribose-5P (module M00007, complete in this genome)
Step 1: D-Fructose 6-phosphate + D-Glyceraldehyde 3-phosphate <=> D-Erythrose 4-phosphate + D-Xylulose 5-phosphate (R01067, EC 2.2.1.1). Catalysed by transketolase: E4191_04015, E4191_04020, tkt (E4191_08575), tkt (E4191_09975).
Step 2: D-Erythrose 4-phosphate + D-Fructose 6-phosphate <=> Sedoheptulose 7-phosphate + D-Glyceraldehyde 3-phosphate. Sedoheptulose 7-phosphate + D-Glyceraldehyde 3-phosphate <=> D-Erythrose 4-phosphate + D-Fructose 6-phosphate (R08575, EC 2.2.1.2). Catalysed by transaldolase: fsa (E4191_01760), tal (E4191_22970).
Step 3: Sedoheptulose 7-phosphate + D-Glyceraldehyde 3-phosphate <=> D-Ribose 5-phosphate + D-Xylulose 5-phosphate (R01641, EC 2.2.1.1). Catalysed by transketolase: E4191_04015, E4191_04020, tkt.
Step 4: D-Xylulose 5-phosphate <=> D-Ribulose 5-phosphate. D-Ribulose 5-phosphate <=> D-Xylulose 5-phosphate (R01529, EC 5.1.3.1). Catalysed by ribulose-phosphate 3-epimerase: E4191_00780.
Step 5: D-Ribulose 5-phosphate <=> D-Ribose 5-phosphate. D-Ribose 5-phosphate <=> D-Ribulose 5-phosphate (R01056, EC 5.3.1.6). Catalysed by ribose 5-phosphate isomerase A: rpiA (E4191_08935); ribose 5-phosphate isomerase B: rpiB (E4191_06150).

## Serine biosynthesis, glycerate-3P => serine (module M00020, complete in this genome)
Step 1: 3-Phospho-D-glycerate <=> 3-Phosphonooxypyruvate. 3-Phospho-D-glycerate + NAD+ <=> 3-Phosphonooxypyruvate + NADH + H+ (R01513, EC 1.1.1.95). Catalysed by D-3-phosphoglycerate dehydrogenase / 2-oxoglutarate reductase: E4191_14525.
Step 2: 3-Phosphonooxypyruvate <=> O-Phospho-L-serine. O-Phospho-L-serine + 2-Oxoglutarate <=> 3-Phosphonooxypyruvate + L-Glutamate (R04173, EC 2.6.1.52). Catalysed by phosphoserine aminotransferase: E4191_14520.
Step 3: O-Phospho-L-serine => L-Serine. O-Phospho-L-serine + H2O <=> L-Serine + Orthophosphate (R00582, EC 3.1.3.3). Catalysed by phosphoserine phosphatase: serB (E4191_00155).

## Citrate cycle, first carbon oxidation, oxaloacetate => 2-oxoglutarate (module M00010, complete in this genome)
Step 1: Oxaloacetate + Acetyl-CoA => Citrate. Citrate + CoA <=> Acetyl-CoA + H2O + Oxaloacetate (R00351, EC 2.3.3.1). Catalysed by citrate synthase: E4191_13510.
Step 2: Citrate => Isocitrate. Citrate <=> cis-Aconitate + H2O (R01325, EC 4.2.1.3). Catalysed by aconitate hydratase A / 2-methylisocitrate dehydratase: acnA (E4191_11475). Then: Isocitrate <=> cis-Aconitate + H2O (R01900, EC 4.2.1.3). Catalysed by aconitate hydratase A / 2-methylisocitrate dehydratase: acnA. Alternatively: Citrate <=> Isocitrate (R01324, EC 4.2.1.3). Catalysed by aconitate hydratase A / 2-methylisocitrate dehydratase: acnA.
Step 3: Isocitrate => 2-Oxoglutarate. Isocitrate + NADP+ <=> Oxalosuccinate + NADPH + H+ (R01899, EC 1.1.1.42). Catalysed by isocitrate dehydrogenase: E4191_02955, E4191_10415. Then: Oxalosuccinate <=> 2-Oxoglutarate + CO2 (R00268, EC 1.1.1.42). Catalysed by isocitrate dehydrogenase: E4191_02955, E4191_10415. Alternatively: Isocitrate + NADP+ <=> 2-Oxoglutarate + CO2 + NADPH + H+ (R00267, EC 1.1.1.42). Catalysed by isocitrate dehydrogenase: E4191_02955, E4191_10415.

## Proline biosynthesis, glutamate => proline (module M00015, complete in this genome)
Step 1: L-Glutamate => L-Glutamyl 5-phosphate. ATP + L-Glutamate <=> ADP + L-Glutamyl 5-phosphate (R00239, EC 2.7.2.11). Catalysed by glutamate 5-kinase: E4191_07815.
Step 2: L-Glutamyl 5-phosphate => L-Glutamate 5-semialdehyde. L-Glutamate 5-semialdehyde + Orthophosphate + NADP+ <=> L-Glutamyl 5-phosphate + NADPH + H+ (R03313, EC 1.2.1.41). Catalysed by glutamate-5-semialdehyde dehydrogenase: E4191_07020.
Step 3: L-Glutamate 5-semialdehyde => (S)-1-Pyrroline-5-carboxylate. L-Glutamate 5-semialdehyde <=> (S)-1-Pyrroline-5-carboxylate + H2O (R03314). Non-enzymatic.
Step 4: (S)-1-Pyrroline-5-carboxylate => L-Proline. L-Proline + NADP+ <=> (S)-1-Pyrroline-5-carboxylate + NADPH + H+ (R01251, EC 1.5.1.2). Catalysed by pyrroline-5-carboxylate reductase: E4191_12425.

## Arginine biosynthesis, ornithine => arginine (module M00844, complete in this genome)
Step 1: Carbamoyl phosphate + L-Ornithine => L-Citrulline. Carbamoyl phosphate + L-Ornithine <=> Orthophosphate + L-Citrulline (R01398, EC 2.1.3.3). Catalysed by ornithine carbamoyltransferase: argF (E4191_13230).
Step 2: L-Citrulline + L-Aspartate => N-(L-Arginino)succinate. ATP + L-Citrulline + L-Aspartate <=> AMP + Diphosphate + N-(L-Arginino)succinate (R01954, EC 6.3.4.5). Catalysed by argininosuccinate synthase: E4191_02290.
Step 3: N-(L-Arginino)succinate => L-Arginine + Fumarate. N-(L-Arginino)succinate <=> Fumarate + L-Arginine (R01086, EC 4.3.2.1). Catalysed by argininosuccinate lyase: argH (E4191_02065), E4191_20640.

## Cysteine biosynthesis, serine => cysteine (module M00021, complete in this genome)
Step 1: L-Serine => O-Acetyl-L-serine. L-Serine + Acetyl-CoA <=> O-Acetyl-L-serine + CoA (R00586, EC 2.3.1.30). Catalysed by serine O-acetyltransferase: cysE (E4191_06590), E4191_12855.
Step 2: O-Acetyl-L-serine + Hydrogen sulfide => L-Cysteine. O-Acetyl-L-serine + Hydrogen sulfide <=> L-Cysteine + Acetate (R00897, EC 2.5.1.47). Catalysed by cysteine synthase: E4191_08050.

## Histidine biosynthesis, PRPP => histidine (module M00026, partly present)
Step 1: 5-Phospho-alpha-D-ribose 1-diphosphate => 1-(5-Phospho-D-ribosyl)-ATP. 1-(5-Phospho-D-ribosyl)-ATP + Diphosphate <=> ATP + 5-Phospho-alpha-D-ribose 1-diphosphate (R01071, EC 2.4.2.17). Catalysed by ATP phosphoribosyltransferase: E4191_06780.
Step 2: 1-(5-Phospho-D-ribosyl)-ATP => Phosphoribosyl-AMP. 1-(5-Phospho-D-ribosyl)-ATP + H2O <=> Phosphoribosyl-AMP + Diphosphate (R04035, EC 3.6.1.31). Catalysed by phosphoribosyl-ATP pyrophosphohydrolase: E4191_04790.
Step 3: Phosphoribosyl-AMP => 5-(5-Phospho-D-ribosylaminoformimino)-1-(5-phosphoribosyl)-imidazole-4-carboxamide. Phosphoribosyl-AMP + H2O <=> 5-(5-Phospho-D-ribosylaminoformimino)-1-(5-phosphoribosyl)-imidazole-4-carboxamide (R04037, EC 3.5.4.19). Catalysed by phosphoribosyl-AMP cyclohydrolase: hisI (E4191_10330).
Step 4: 5-(5-Phospho-D-ribosylaminoformimino)-1-(5-phosphoribosyl)-imidazole-4-carboxamide <=> N-(5'-Phospho-D-1'-ribulosylformimino)-5-amino-1-(5''-phospho-D-ribosyl)-4-imidazolecarboxamide (R04640, EC 5.3.1.16). Catalysed by phosphoribosylformimino-5-aminoimidazole carboxamide ribotide isomerase: hisA (E4191_04800).
Step 5: N-(5'-Phospho-D-1'-ribulosylformimino)-5-amino-1-(5''-phospho-D-ribosyl)-4-imidazolecarboxamide => D-erythro-1-(Imidazol-4-yl)glycerol 3-phosphate. N-(5'-Phospho-D-1'-ribulosylformimino)-5-amino-1-(5''-phospho-D-ribosyl)-4-imidazolecarboxamide + L-Glutamine <=> D-erythro-1-(Imidazol-4-yl)glycerol 3-phosphate + 1-(5'-Phosphoribosyl)-5-amino-4-imidazolecarboxamide + L-Glutamate (R04558, EC 4.3.2.10). Catalysed by imidazole glycerol-phosphate synthase subunit HisF: hisF (E4191_04795); imidazole glycerol-phosphate synthase subunit HisH: hisH (E4191_09340).
Step 6: D-erythro-1-(Imidazol-4-yl)glycerol 3-phosphate => 3-(Imidazol-4-yl)-2-oxopropyl phosphate. D-erythro-1-(Imidazol-4-yl)glycerol 3-phosphate <=> 3-(Imidazol-4-yl)-2-oxopropyl phosphate + H2O (R03457, EC 4.2.1.19). Catalysed by imidazoleglycerol-phosphate dehydratase: hisB (E4191_09335).
Step 7: 3-(Imidazol-4-yl)-2-oxopropyl phosphate => L-Histidinol phosphate. L-Histidinol phosphate + 2-Oxoglutarate <=> 3-(Imidazol-4-yl)-2-oxopropyl phosphate + L-Glutamate (R03243, EC 2.6.1.9). Catalysed by histidinol-phosphate aminotransferase: E4191_13925.
Step 8: L-Histidinol phosphate => L-Histidinol. Reaction R03013.
Step 9: L-Histidinol => L-Histidinal. L-Histidinol + NAD+ <=> L-Histidinal + NADH + H+ (R03012, EC 1.1.1.23). Catalysed by histidinol dehydrogenase: hisD (E4191_08660).
Step 10: L-Histidinal => L-Histidine. L-Histidinal + H2O + NAD+ <=> L-Histidine + NADH + H+ (R01163, EC 1.1.1.23). Catalysed by histidinol dehydrogenase: hisD.

## Methionine biosynthesis, aspartate => homoserine => methionine (module M00017, partly present)
Step 1: L-Aspartate => 4-Phospho-L-aspartate. Reaction R00480 (E4191_09035, E4191_12815), as in step 1 of module M00016.
Step 2: 4-Phospho-L-aspartate => L-Aspartate 4-semialdehyde. Reaction R02291 (E4191_15250), as in step 2 of module M00016.
Step 3: L-Aspartate 4-semialdehyde => L-Homoserine. L-Homoserine + NAD+ <=> L-Aspartate 4-semialdehyde + NADH + H+ (R01773, EC 1.1.1.3). Catalysed by homoserine dehydrogenase: E4191_05230. Alternatively: L-Homoserine + NADP+ <=> L-Aspartate 4-semialdehyde + NADPH + H+ (R01775, EC 1.1.1.3). Catalysed by homoserine dehydrogenase: E4191_05230.
Step 4: L-Homoserine => O-Succinyl-L-homoserine. Succinyl-CoA + L-Homoserine <=> CoA + O-Succinyl-L-homoserine (R01777, EC 2.3.1.46). Catalysed by homoserine O-succinyltransferase/O-acetyltransferase: E4191_04890.
Step 5: O-Succinyl-L-homoserine => L-Cystathionine. Reaction R03260.
Step 6: From the product of step 3: L-Homoserine => O-Phospho-L-homoserine. Reaction R01771.
Step 7: O-Phospho-L-homoserine => L-Cystathionine. Reaction R13363.
Step 8: L-Cystathionine => L-Homocysteine. L-Cystathionine + H2O <=> L-Homocysteine + Ammonia + Pyruvate (R01286, EC 4.4.1.13). Catalysed by cysteine-S-conjugate beta-lyase: E4191_02115.
Step 9: L-Homocysteine => L-Methionine. 5-Methyltetrahydrofolate + L-Homocysteine <=> Tetrahydrofolate + L-Methionine (R00946, EC 2.1.1.13). Catalysed by 5-methyltetrahydrofolate--homocysteine methyltransferase: metH (E4191_04865), E4191_04870, bmt (E4191_13805).

## Phenylalanine biosynthesis, chorismate => phenylpyruvate => phenylalanine (module M00024, partly present)
Step 1: Chorismate <=> Prephenate (R01715, EC 5.4.99.5). Catalysed by chorismate mutase: E4191_03325.
Step 2: Prephenate => Phenylpyruvate. Prephenate <=> Phenylpyruvate + H2O + CO2 (R01373, EC 4.2.1.51). Catalysed by prephenate dehydratase: E4191_09230.
Step 3: Phenylpyruvate => L-Phenylalanine. L-Phenylalanine + 2-Oxoglutarate <=> Phenylpyruvate + L-Glutamate (R00694, EC 2.6.1.1, 2.6.1.9). Catalysed by aspartate aminotransferase: E4191_04355; aspartate aminotransferase: E4191_01710; histidinol-phosphate aminotransferase: E4191_13925.

## Isoleucine biosynthesis, pyruvate => 2-oxobutanoate (module M00535, partly present)
Step 1: Pyruvate => (R)-2-Methylmalate. Reaction R07399.
Step 2: (R)-2-Methylmalate => 2-Methylmaleate. (R)-2-Methylmalate <=> 2-Methylmaleate + H2O (R03896, EC 4.2.1.35). Catalysed by 3-isopropylmalate/(R)-2-methylmalate dehydratase large subunit: leuC (E4191_01195); 3-isopropylmalate/(R)-2-methylmalate dehydratase small subunit: leuD (E4191_01185).
Step 3: 2-Methylmaleate => D-erythro-3-Methylmalate. 2-Methylmaleate + H2O <=> D-erythro-3-Methylmalate (R03898, EC 4.2.1.35). Catalysed by 3-isopropylmalate/(R)-2-methylmalate dehydratase large subunit: leuC; 3-isopropylmalate/(R)-2-methylmalate dehydratase small subunit: leuD.
Step 4: D-erythro-3-Methylmalate => 2-Oxobutanoate. 2-Oxobutanoate + CO2 + NADH + H+ <=> D-erythro-3-Methylmalate + NAD+ (R00994, EC 1.1.1.85). Catalysed by 3-isopropylmalate dehydrogenase: leuB (E4191_15275), E4191_23150.

## Formaldehyde assimilation, ribulose monophosphate pathway (module M00345, partly present)
Step 1: D-Ribulose 5-phosphate + Formaldehyde <=> D-arabino-Hex-3-ulose 6-phosphate. Reaction R05338.
Step 2: D-arabino-Hex-3-ulose 6-phosphate <=> D-Fructose 6-phosphate. Reaction R05339.
Step 3: D-Fructose 6-phosphate <=> D-Fructose 1,6-bisphosphate. ATP + D-Fructose 6-phosphate <=> ADP + D-Fructose 1,6-bisphosphate (R00756, EC 2.7.1.11). Catalysed by 6-phosphofructokinase 2: E4191_02390.
Step 4: D-Fructose 1,6-bisphosphate <=> D-Glyceraldehyde 3-phosphate. D-Fructose 1,6-bisphosphate <=> Glycerone phosphate + D-Glyceraldehyde 3-phosphate (R01068, EC 4.1.2.13). Catalysed by fructose-bisphosphate aldolase, class II: E4191_09950; fructose-bisphosphate aldolase, class I: E4191_05225.

## Further reactions
N-Acetyl-L-citrulline => L-Citrulline. N-Acetyl-L-citrulline + H2O <=> Acetate + L-Citrulline (R09107, EC 3.5.1.16). Catalysed by acetylornithine deacetylase: E4191_16955, argE.
L-Threonine => 2-Oxobutanoate. L-Threonine <=> 2-Oxobutanoate + Ammonia (R00996, EC 4.3.1.19). Catalysed by threonine dehydratase: ilvA (E4191_02280), eutB (E4191_06410).
L-Methionine => S-Adenosyl-L-methionine. Orthophosphate + Diphosphate + S-Adenosyl-L-methionine <=> ATP + L-Methionine + H2O (R00177, EC 2.5.1.6). Catalysed by S-adenosylmethionine synthetase: E4191_08000.
S-Adenosyl-L-homocysteine => S-Ribosyl-L-homocysteine. S-Adenosyl-L-homocysteine + H2O <=> S-Ribosyl-L-homocysteine + Adenine (R00194, EC 3.2.2.9). Catalysed by adenosylhomocysteine nucleosidase: mtnN (E4191_01295), E4191_14150.
L-Arginine => L-Ornithine + Urea. L-Arginine + H2O <=> L-Ornithine + Urea (R00551, EC 3.5.3.1). Catalysed by arginase: rocF (E4191_13265).
O-Phospho-L-homoserine => L-Threonine. O-Phospho-L-homoserine + H2O <=> L-Threonine + Orthophosphate (R01466, EC 4.2.3.1). Catalysed by threonine synthase: E4191_03225.
Prephenate => 3-(4-Hydroxyphenyl)pyruvate. Prephenate + NAD+ <=> 3-(4-Hydroxyphenyl)pyruvate + CO2 + NADH + H+ (R01728, EC 1.3.1.12). Catalysed by cyclohexadieny/prephenate dehydrogenase: E4191_11220.
3-(4-Hydroxyphenyl)pyruvate => L-Tyrosine. L-Tyrosine + 2-Oxoglutarate <=> 3-(4-Hydroxyphenyl)pyruvate + L-Glutamate (R00734, EC 2.6.1.1, 2.6.1.9). Catalysed by aspartate aminotransferase: E4191_04355; aspartate aminotransferase: E4191_01710; histidinol-phosphate aminotransferase: E4191_13925.
L-Arogenate => L-Tyrosine. L-Arogenate + NAD+ <=> L-Tyrosine + CO2 + NADH + H+ (R00732, EC 1.3.1.43). Catalysed by cyclohexadieny/prephenate dehydrogenase: E4191_11220.
L-Arogenate => L-Phenylalanine. L-Arogenate <=> L-Phenylalanine + H2O + CO2 (R00691, EC 4.2.1.51). Catalysed by prephenate dehydratase: E4191_09230.
D-Ribose 5-phosphate => 5-Phospho-alpha-D-ribose 1-diphosphate. ATP + D-Ribose 5-phosphate <=> AMP + 5-Phospho-alpha-D-ribose 1-diphosphate (R01049, EC 2.7.6.1). Catalysed by ribose-phosphate pyrophosphokinase: E4191_09390.
N6-(L-1,3-Dicarboxypropyl)-L-lysine => L-Lysine. N6-(L-1,3-Dicarboxypropyl)-L-lysine + NAD+ + H2O <=> L-Lysine + 2-Oxoglutarate + NADH + H+ (R00715, EC 1.5.1.7). Catalysed by saccharopine dehydrogenase (NAD+, L-lysine forming): E4191_00265.
L-Aspartate 4-semialdehyde => L-2,4-Diaminobutanoate. L-Glutamate + L-Aspartate 4-semialdehyde <=> 2-Oxoglutarate + L-2,4-Diaminobutanoate (R06977, EC 2.6.1.76). Catalysed by diaminobutyrate-2-oxoglutarate transaminase: ectB (E4191_09025).
Pyruvate => Oxaloacetate. ATP + Pyruvate + HCO3- <=> ADP + Orthophosphate + Oxaloacetate (R00344, EC 6.4.1.1). Catalysed by pyruvate carboxylase: E4191_12045.
3-Methyl-2-oxobutanoic acid => alpha-Isopropylmalate. alpha-Isopropylmalate + CoA <=> Acetyl-CoA + 3-Methyl-2-oxobutanoic acid + H2O (R01213, EC 2.3.3.13). Catalysed by 2-isopropylmalate synthase: E4191_13335.
alpha-Isopropylmalate => (2R,3S)-3-Isopropylmalate. (2R,3S)-3-Isopropylmalate <=> alpha-Isopropylmalate (R10170, EC 4.2.1.33). Catalysed by 3-isopropylmalate/(R)-2-methylmalate dehydratase large subunit: leuC; 3-isopropylmalate/(R)-2-methylmalate dehydratase small subunit: leuD.
(2R,3S)-3-Isopropylmalate => 4-Methyl-2-oxopentanoate. (2R,3S)-3-Isopropylmalate + NAD+ <=> 4-Methyl-2-oxopentanoate + CO2 + NADH + H+ (R10052, EC 1.1.1.85). Catalysed by 3-isopropylmalate dehydrogenase: leuB, E4191_23150.
L-Aspartate <=> Oxaloacetate. L-Aspartate + 2-Oxoglutarate <=> Oxaloacetate + L-Glutamate (R00355, EC 2.6.1.1). Catalysed by aspartate aminotransferase: E4191_04355; aspartate aminotransferase: E4191_01710.
L-Glutamate => L-Glutamine. ATP + L-Glutamate + Ammonia <=> ADP + Orthophosphate + L-Glutamine (R00253, EC 6.3.1.2). Catalysed by glutamine synthetase: glnA (E4191_07080), E4191_09660, E4191_11800, E4191_12475, E4191_17240.
L-Glutamine => L-Glutamate. 2 L-Glutamate + NADP+ <=> L-Glutamine + 2-Oxoglutarate + NADPH + H+ (R00114, EC 1.4.1.13). Catalysed by glutamate synthase (NADPH) large chain: gltB (E4191_14420); glutamate synthase (NADPH) small chain: E4191_14430.
L-Threonine <=> Glycine. L-Threonine <=> Glycine + Acetaldehyde (R00751, EC 4.1.2.48). Catalysed by threonine aldolase: E4191_05395.
Glycine <=> L-Serine. 5,10-Methylenetetrahydrofolate + Glycine + H2O <=> Tetrahydrofolate + L-Serine (R00945, EC 2.1.2.1). Catalysed by glycine hydroxymethyltransferase: E4191_07155.
L-Serine => Pyruvate. L-Serine <=> Pyruvate + Ammonia (R00220, EC 4.3.1.17, 4.3.1.19). Catalysed by L-serine dehydratase: E4191_12615; threonine dehydratase: ilvA, eutB.
(S)-1-Pyrroline-5-carboxylate => L-Proline. L-Proline + NAD+ <=> (S)-1-Pyrroline-5-carboxylate + NADH + H+ (R01248, EC 1.5.1.2). Catalysed by pyrroline-5-carboxylate reductase: E4191_12425.
O-Phospho-L-serine => L-Cysteine. O-Phospho-L-serine + Hydrogen sulfide <=> L-Cysteine + Orthophosphate (R07274, EC 2.5.1.47). Catalysed by cysteine synthase: E4191_08050.
L-Histidinol => L-Histidine. L-Histidinol + 2 NAD+ + H2O <=> L-Histidine + 2 NADH + 2 H+ (R01158, EC 1.1.1.23). Catalysed by histidinol dehydrogenase: hisD.
L-Leucine <=> 4-Methyl-2-oxopentanoate. L-Leucine + 2-Oxoglutarate <=> 4-Methyl-2-oxopentanoate + L-Glutamate (R01090, EC 2.6.1.42). Catalysed by branched-chain amino acid aminotransferase: E4191_06350, E4191_14275, E4191_15355.

## Modules complete in this genome
Valine/isoleucine biosynthesis, pyruvate => valine / 2-oxobutanoate => isoleucine (M00019)
Serine biosynthesis, glycerate-3P => serine (M00020)
Cysteine biosynthesis, serine => cysteine (M00021)
Shikimate pathway, phosphoenolpyruvate + erythrose-4P => chorismate (M00022)
Tryptophan biosynthesis, chorismate => tryptophan (M00023)
Ornithine biosynthesis, glutamate => ornithine (M00028)
Ectoine biosynthesis, aspartate => ectoine (M00033)
Citrate cycle, first carbon oxidation, oxaloacetate => 2-oxoglutarate (M00010)
Glycolysis, core module involving three-carbon compounds (M00002)
PRPP biosynthesis, ribose-5P => PRPP (M00005)
Pentose phosphate pathway, non-oxidative phase, fructose-6P => ribose-5P (M00007)
Proline biosynthesis, glutamate => proline (M00015)
Lysine biosynthesis, succinyl-DAP pathway, aspartate => lysine (M00016)
Isoleucine biosynthesis, threonine => 2-oxobutanoate => isoleucine (M00570)
Leucine biosynthesis, 2-oxoisovalerate => 2-oxoisocaproate (M00432)
Arginine biosynthesis, ornithine => arginine (M00844)
